# Pantothenate and CoA biosynthesis - Chlamydia trachomatis RC-J/971
KEGG pathway cttj00770
Organism: Chlamydia trachomatis RC-J/971 (Prokaryotes > Bacteria > Chlamydiota > Chlamydia)
The steps and any description are KEGG's general ones. This genome's genes are matched to them by orthology.
Class: Metabolism > Metabolism of cofactors and vitamins

## Reactions
* Dephospho-CoA => CoA. ATP + Dephospho-CoA <=> ADP + CoA (R00130, EC 2.7.1.24). Catalysed by dephospho-CoA kinase: coaE (CTRC971_02595).
* CoA + Apo-[acyl-carrier protein] => Acyl-carrier protein + Adenosine 3',5'-bisphosphate. CoA + Apo-[acyl-carrier protein] <=> Adenosine 3',5'-bisphosphate + Acyl-carrier protein (R01625, EC 2.7.8.7). Catalysed by holo-[acyl-carrier protein] synthase: acpS (CTRC971_00525).
